Lactobacillus sp. HMSC073B09 (Tjmoutinho/Lactobacillus): Drug metabolism - cytochrome P450
Organism: Lactobacillus sp. HMSC073B09
3 reactions and 2 genes.
The model file names no subsystems; reactions are grouped by the subsystem or pathway that their identifiers have in BiGG, VMH, KEGG or MetaCyc, so a group may be only a fragment of its pathway.

- NAD + 4-Hydroxy-5-phenyltetrahydro-1,3-oxazin-2-one ⇌ NADH + H+ + 5-Phenyl-1,3-oxazinane-2,4-dione in the cytosol. 4-hydroxy-5-phenyltetrahydro-1,3-oxazin-2-one:NAD+ oxidoreductase (EC 1.1.1.1), encoded by 1739438_._3_._peg_._1046 or 1739438_._3_._peg_._1257.
- NADH + H+ + Aldophosphamide ⇌ NAD + Alcophosphamide in the cytosol. alcophosphamide:NAD+ oxidoreductase (EC 1.1.1.1), encoded by 1739438_._3_._peg_._1046 or 1739438_._3_._peg_._1257.
- NAD + 2-Phenyl-1,3-propanediol monocarbamate ⇌ NADH + H+ + 3-Carbamoyl-2-phenylpropionaldehyde in the cytosol. 2-phenyl-1,3-propanediol monocarbamate:NAD+ oxidoreductase (EC 1.1.1.1), encoded by 1739438_._3_._peg_._1046 or 1739438_._3_._peg_._1257.

Genes: 1739438_._3_._peg_._1046, 1739438_._3_._peg_._1257